AGORA2 Lactobacillus ruminis ATCC 25644: Propanoate metabolism
Organism: Lactobacillus ruminis ATCC 25644
3 reactions and 4 genes.
Reactions are grouped by the subsystem they have in other AGORA2 strains.

1. 2-Oxobutanoate formate lyase, EC 2.3.1.54
   2-Oxobutanoate + CoA -> Formate + Propanoyl-CoA  (cytoplasm)
   Genes: 525362.3.peg.465
   MetaNetX MNXR3938

2. Phosphate acetyltransferase, EC 2.3.1.8
   phosphate + Propanoyl-CoA -> CoA + Propanoyl phosphate  (cytoplasm)
   Genes: 525362.3.peg.1747
   MetaNetX MNXR4501

3. Propionate kinase, EC 2.7.2.1
   ADP + Propanoyl phosphate <-> ATP + Propionate  (cytoplasm)
   Genes: 525362.3.peg.1113 or 525362.3.peg.2060
   MetaNetX MNXR4375